One subsystem of Skeletal Muscle ['T1(81384)'] (ACabbia/tissueModels-distance), a genome-scale metabolic model of an organism or community that the file does not name: 29 reactions and 23 genes (part 2 of 2).
The model file names no subsystems; reactions are grouped by the subsystem or pathway that their identifiers have in BiGG, VMH, KEGG or MetaCyc, so a group may be only a fragment of its pathway.

(continued) HGNC:863 and HGNC:864) or (HGNC:13527 and HGNC:16832 and HGNC:18264 and HGNC:18266 and HGNC:18303 and HGNC:18481 and HGNC:851 and HGNC:854 and HGNC:855 and HGNC:857 and HGNC:861 and HGNC:862 and HGNC:863) or (HGNC:13527 and HGNC:16832 and HGNC:18264 and HGNC:18266 and HGNC:18303 and HGNC:18481 and HGNC:851 and HGNC:854 and HGNC:855 and HGNC:857 and HGNC:861 and HGNC:863 and HGNC:864) or (HGNC:13527 and HGNC:16832 and HGNC:18264 and HGNC:18266 and HGNC:18303 and HGNC:851 and HGNC:853 and HGNC:855 and HGNC:857 and HGNC:861 and HGNC:862 and HGNC:863 and HGNC:865) or (HGNC:13527 and HGNC:16832 and HGNC:18264 and HGNC:18266 and HGNC:18303 and HGNC:851 and HGNC:853 and HGNC:855 and HGNC:857 and HGNC:861 and HGNC:862 and HGNC:863 and HGNC:866) or (HGNC:13527 and HGNC:16832 and HGNC:18264 and HGNC:18266 and HGNC:18303 and HGNC:851 and HGNC:853 and HGNC:855 and HGNC:857 and HGNC:861 and HGNC:863 and HGNC:864 and HGNC:865) or (HGNC:13527 and HGNC:16832 and HGNC:18264 and HGNC:18266 and HGNC:18303 and HGNC:851 and HGNC:853 and HGNC:855 and HGNC:857 and HGNC:861 and HGNC:863 and HGNC:864 and HGNC:866) or (HGNC:13527 and HGNC:16832 and HGNC:18264 and HGNC:18266 and HGNC:18303 and HGNC:851 and HGNC:854 and HGNC:855 and HGNC:857 and HGNC:861 and HGNC:862 and HGNC:863 and HGNC:865) or (HGNC:13527 and HGNC:16832 and HGNC:18264 and HGNC:18266 and HGNC:18303 and HGNC:851 and HGNC:854 and HGNC:855 and HGNC:857 and HGNC:861 and HGNC:862 and HGNC:863 and HGNC:866) or (HGNC:13527 and HGNC:16832 and HGNC:18264 and HGNC:18266 and HGNC:18303 and HGNC:851 and HGNC:854 and HGNC:855 and HGNC:857 and HGNC:861 and HGNC:863 and HGNC:864 and HGNC:865) or (HGNC:13527 and HGNC:16832 and HGNC:18264 and HGNC:18266 and HGNC:18303 and HGNC:851 and HGNC:854 and HGNC:855 and HGNC:857 and HGNC:861 and HGNC:863 and HGNC:864 and HGNC:866) or (HGNC:13527 and HGNC:16832 and HGNC:18265 and HGNC:18266 and HGNC:18303 and HGNC:18481 and HGNC:851 and HGNC:853 and HGNC:855 and HGNC:856 and HGNC:857 and HGNC:861 and HGNC:863) or (HGNC:13527 and HGNC:16832 and HGNC:18265 and HGNC:18266 and HGNC:18303 and HGNC:18481 and HGNC:851 and HGNC:854 and HGNC:855 and HGNC:856 and HGNC:857 and HGNC:861 and HGNC:863) or (HGNC:13527 and HGNC:16832 and HGNC:18265 and HGNC:18266 and HGNC:18303 and HGNC:851 and HGNC:853 and HGNC:855 and HGNC:856 and HGNC:857 and HGNC:861 and HGNC:863 and HGNC:865) or (HGNC:13527 and HGNC:16832 and HGNC:18265 and HGNC:18266 and HGNC:18303 and HGNC:851 and HGNC:853 and HGNC:855 and HGNC:856 and HGNC:857 and HGNC:861 and HGNC:863 and HGNC:866) or (HGNC:13527 and HGNC:16832 and HGNC:18265 and HGNC:18266 and HGNC:18303 and HGNC:851 and HGNC:854 and HGNC:855 and HGNC:856 and HGNC:857 and HGNC:861 and HGNC:863 and HGNC:865) or (HGNC:13527 and HGNC:16832 and HGNC:18265 and HGNC:18266 and HGNC:18303 and HGNC:851 and HGNC:854 and HGNC:855 and HGNC:856 and HGNC:857 and HGNC:861 and HGNC:863 and HGNC:866) or (HGNC:13527 and HGNC:16832 and HGNC:18266 and HGNC:18303 and HGNC:18481 and HGNC:851 and HGNC:853 and HGNC:855 and HGNC:856 and HGNC:857 and HGNC:861 and HGNC:862 and HGNC:863) or (HGNC:13527 and HGNC:16832 and HGNC:18266 and HGNC:18303 and HGNC:18481 and HGNC:851 and HGNC:853 and HGNC:855 and HGNC:856 and HGNC:857 and HGNC:861 and HGNC:863 and HGNC:864) or (HGNC:13527 and HGNC:16832 and HGNC:18266 and HGNC:18303 and HGNC:18481 and HGNC:851 and HGNC:854 and HGNC:855 and HGNC:856 and HGNC:857 and HGNC:861 and HGNC:862 and HGNC:863) or (HGNC:13527 and HGNC:16832 and HGNC:18266 and HGNC:18303 and HGNC:18481 and HGNC:851 and HGNC:854 and HGNC:855 and HGNC:856 and HGNC:857 and HGNC:861 and HGNC:863 and HGNC:864) or (HGNC:13527 and HGNC:16832 and HGNC:18266 and HGNC:18303 and HGNC:851 and HGNC:853 and HGNC:855 and HGNC:856 and HGNC:857 and HGNC:861 and HGNC:862 and HGNC:863 and HGNC:865) or (HGNC:13527 and HGNC:16832 and HGNC:18266 and HGNC:18303 and HGNC:851 and HGNC:853 and HGNC:855 and HGNC:856 and HGNC:857 and HGNC:861 and HGNC:862 and HGNC:863 and HGNC:866) or (HGNC:13527 and HGNC:16832 and HGNC:18266 and HGNC:18303 and HGNC:851 and HGNC:853 and HGNC:855 and HGNC:856 and HGNC:857 and HGNC:861 and HGNC:863 and HGNC:864 and HGNC:865) or (HGNC:13527 and HGNC:16832 and HGNC:18266 and HGNC:18303 and HGNC:851 and HGNC:853 and HGNC:855 and HGNC:856 and HGNC:857 and HGNC:861 and HGNC:863 and HGNC:864 and HGNC:866) or (HGNC:13527 and HGNC:16832 and HGNC:18266 and HGNC:18303 and HGNC:851 and HGNC:854 and HGNC:855 and HGNC:856 and HGNC:857 and HGNC:861 and HGNC:862 and HGNC:863 and HGNC:865) or (HGNC:13527 and HGNC:16832 and HGNC:18266 and HGNC:18303 and HGNC:851 and HGNC:854 and HGNC:855 and HGNC:856 and HGNC:857 and HGNC:861 and HGNC:862 and HGNC:863 and HGNC:866) or (HGNC:13527 and HGNC:16832 and HGNC:18266 and HGNC:18303 and HGNC:851 and HGNC:854 and HGNC:855 and HGNC:856 and HGNC:857 and HGNC:861 and HGNC:863 and HGNC:864 and HGNC:865) or (HGNC:13527 and HGNC:16832 and HGNC:18266 and HGNC:18303 and HGNC:851 and HGNC:854 and HGNC:855 and HGNC:856 and HGNC:857 and HGNC:861 and HGNC:863 and HGNC:864 and HGNC:866)

4. CoA transport in lysosome via diffusion
   coenzyme A(4-) [cytoplasm] ⇌ coenzyme A(4-) [lysosome]

5. dephospho-CoA transport from lysosome via diffusion
   3'-dephospho-CoA(2-) [lysosome] ⇌ 3'-dephospho-CoA(2-) [cytoplasm]

6. L-fucose efflux from lysosome
   L-fucose [lysosome] → L-fucose [cytoplasm]

7. galgluside hs intracellular transport
   beta-D-galactosyl-(1->4)-beta-D-glucosyl-(1<->1)-N-acylsphingosine [cytoplasm] ⇌ beta-D-galactosyl-(1->4)-beta-D-glucosyl-(1<->1)-N-acylsphingosine [lysosome]

8. galactocerebroside intracellular transport
   N-acyl-beta-D-galactosylsphingosine [cytoplasm] ⇌ N-acyl-beta-D-galactosylsphingosine [lysosome]

9. galactose efflux from lysosome
   D-galactose [lysosome] → D-galactose [cytoplasm]

10. glucose efflux from lysosome
   D-glucopyranose [lysosome] → D-glucopyranose [cytoplasm]

11. glucuronate transport into lysososme
   D-glucuronate [cytoplasm] + H+ [cytoplasm] ⇌ D-glucuronate [lysosome] + H+ [lysosome]
   Genes: HGNC:10933

12. H2O transport, lysosomal
   H2O [cytoplasm] ⇌ H2O [lysosome]

13. hyaluronan transport, extracellular to lysosome, EC 3.2.1.35
   hyaluronic acid [extracellular space] → hyaluronic acid [lysosome]

14. keratan sulfate II (core 2) transport, extracellular to lysosome
   keratan sulfate II (core 2-linked) [extracellular space] → keratan sulfate II (core 2-linked) [lysosome]

15. keratan sulfate II (core 4) transport, extracellular to lysosome
   keratan sulfate II (core 4-linked) [extracellular space] → keratan sulfate II (core 4-linked) [lysosome]

16. keratan sulfate I transport, extracellular to lysosome
   keratan sulfate I [extracellular space] → keratan sulfate I [lysosome]

17. mannose efflux from lysosome
   D-mannose [lysosome] → D-mannose [cytoplasm]

18. n2m2nmasn transport, extracellular to lysosome
   N-Acetyl-beta-D-glucosaminyl-1,2-alpha-D-mannosyl-1,3-(N-acetyl-beta-D-glucosaminyl-1,2-alpha-D-mannosyl-1,6)-(N-acetyl-beta-D-glucosaminyl-1,4)-beta-D-mannosyl-1,4-N-acetyl-beta-D-glucosaminyl-R [extracellular space] → N-Acetyl-beta-D-glucosaminyl-1,2-alpha-D-mannosyl-1,3-(N-acetyl-beta-D-glucosaminyl-1,2-alpha-D-mannosyl-1,6)-(N-acetyl-beta-D-glucosaminyl-1,4)-beta-D-mannosyl-1,4-N-acetyl-beta-D-glucosaminyl-R [lysosome]

19. fatty acid intracellular transport
   fatty acid anion [cytoplasm] ⇌ fatty acid anion [lysosome]

20. s2l2fn2m2masn transport, extracellular to lysosome
   PA6 [extracellular space] → PA6 [lysosome]

21. Sulfate transport (lysosome)
   sulfate [lysosome] ⇌ sulfate [cytoplasm]

22. sphingosine intracellular transport
   sphingosine(1+) [cytoplasm] ⇌ sphingosine(1+) [lysosome]

23. udpacgal intracellular transport
   UDP-N-acetyl-D-galactosamine(2-) [cytoplasm] ⇌ UDP-N-acetyl-D-galactosamine(2-) [lysosome]

24. udp intracellular transport
   UDP(3-) [cytoplasm] ⇌ UDP(3-) [lysosome]

25. Facilitated diffusion
   phosphate [lysosome] → phosphate [cytoplasm]

26. Vesicular transport
   gamma-linolenate [cytoplasm] → gamma-linolenate [lysosome]

27. Vesicular transport
   gamma-linolenate [lysosome] → gamma-linolenate [endoplasmic reticulum]

28. Vesicular transport
   alpha-linolenate [cytoplasm] → alpha-linolenate [lysosome]

29. Vesicular transport
   alpha-linolenate [lysosome] → alpha-linolenate [endoplasmic reticulum]

Subsystem: Transport, Lysosomal